(5Z)-dodecenoate biosynthesis II in an organism or community that the file does not name
Subsystem of IAI1 (PaulineGHG/aucomana), a genome-scale metabolic model of an organism or community that the file does not name. It holds 5 reactions and 7 genes.

1. beta-hydroxydecanoyl thioester dehydrase (5.3.3.14-RXN)
   a (2E)-dec-2-enoyl-[acp] ⇌ a (3Z)-dec-3-enoyl-[acp]  (cytosol)
   Genes: ECIAI1_0995

2. 3-oxoacyl-[acyl-carrier-protein] synthase I (RXN0-2141)
   a (3Z)-dec-3-enoyl-[acp] + a malonyl-[acp] + H+ → a (5Z)-3-oxododec-5-enoyl-[acp] + a soluble [acyl-carrier protein] + CO2  (cytosol)
   Genes: (ECIAI1_2400) or (ECIAI1_1126) or (ECIAI1_1130)

3. 3-oxoacyl-[acyl-carrier-protein] reductase (RXN0-2142)
   a (5Z)-3-oxododec-5-enoyl-[acp] + NADPH + H+ → a (3R,5Z)-3-hydroxydodec-5-enoyl-[acp] + NADP+  (cytosol)
   Genes: ECIAI1_1128

4. (3R)-hydroxymyristol acyl carrier protein dehydratase (RXN0-2144)
   a (3R,5Z)-3-hydroxydodec-5-enoyl-[acp] → H2O + a (2E,5Z)-dodeca-3,5-dienoyl-[acp]  (cytosol)
   Genes: (ECIAI1_0995) or (ECIAI1_0180)

5. enoyl-[acyl-carrier-protein] reductase, NADH-dependent (RXN0-2145)
   a (2E,5Z)-dodeca-3,5-dienoyl-[acp] + NADH + H+ → NAD+ + a (5Z)-dodec-5-enoyl-[acp]  (cytosol)
   Genes: ECIAI1_1313

Genes: ECIAI1_0995, ECIAI1_2400, ECIAI1_1126, ECIAI1_1130, ECIAI1_1128, ECIAI1_0180, ECIAI1_1313